Reactions with no subsystem in Parabacteroides johnsonii CL02T12C29
Subsystem of EMBL GEMs Parabacteroides johnsonii CL02T12C29, a genome-scale metabolic model of Parabacteroides johnsonii CL02T12C29. It holds 10 reactions and 9 genes.

reaction | equation | compartment | EC | gene rule | PMID
IMP cyclohydrolase | 5-Formamido-1-(5-phospho-D-ribosyl)imidazole-4-carboxamide -> H2O + IMP | cytosol | 3.5.4.10 | WP_008155396.1 | -
Phosphoglycerate kinase | 3-Phospho-D-glyceroyl phosphate + ADP <-> 3-Phospho-D-glycerate + ATP | cytosol | - | WP_008158261.1 | -
Phosphoglycerate mutase | 3-Phospho-D-glycerate <-> D-Glycerate 2-phosphate | cytosol | 5.4.2.12 | WP_008146126.1 or WP_008155298.1 | -
Xylose isomerase | D-Fructose -> D-Glucose | cytosol | 5.3.1.5 | WP_008147386.1 | -
Oxygen Independent coproporphyrinogen-III oxidase | 2 S-Adenosyl-L-methionine + Coproporphyrinogen III + 2 NADPH + 2 Ferredoxin (oxidized form 4:2) -> 2 CO2 + 2 5'-Deoxyadenosine + 2 H+ + 2 L-Methionine + 2 NADP+ + Protoporphyrinogen IX + 2 Ferredoxin (reduced form 4:2) | cytosol | - | WP_008154395.1 | -
Ferredoxin : nadp reductase | H+ + NADH + 2 NADP+ + Ferredoxin (reduced form 4:2) -> NAD+ + 2 NADPH + Ferredoxin (oxidized form 4:2) | cytosol | - | WP_008154359.1 | -
Pyruvate synthase | CoA + Pyruvate + Ferredoxin (oxidized form 4:2) <-> Acetyl-CoA + CO2 + H+ + Ferredoxin (reduced form 4:2) | cytosol | - | WP_008149188.1 | -
Biomass reaction | 0.000215957 10-Formyltetrahydrofolate + 0.497466 L-Alanine + 0.000215957 S-Adenosyl-L-methionine + 0.286451 L-Arginine + 0.233442 L-Asparagine + 0.233442 L-Aspartate + 52.4155 ATP + 0.00504062 Calcium + 0.00504062 Chloride + 0.000557809 CoA + 9.68419e-05 Co2+ + 0.129292 CTP + 0.000686609 Cu2+ + 0.0886878 L-Cysteine + 0.0253397 DATP + 0.0261638 DCTP + 0.0261638 DGTP + 0.0253397 DTTP + 0.000215957 FAD + 0.00650293 Fe2+ + 0.00756142 Fe3+ + 0.254849 L-Glutamine + 0.254849 L-Glutamate + 0.59329 Glycine + 0.208303 GTP + 47.0666 H2O + 0.0917461 L-Histidine + 0.281354 L-Isoleucine + 0.189029 Potassium + 0.436303 L-Leucine + 0.332324 L-Lysine + 0.148832 L-Methionine + 0.00840103 Magnesium + 0.000215957 5,10-Methylenetetrahydrofolate + 0.000669178 Mn2+ + 9.68419e-05 Menaquinol 8 + 0.00177318 NAD+ + 0.000432883 NADP+ + 0.179414 L-Phenylalanine + 0.214074 L-Proline + 0.000215957 Pyridoxal 5'-phosphate + 0.000215957 Riboflavin + 0.208977 L-Serine + 0.004201 Sulfate + 0.000215957 5,6,7,8-Tetrahydrofolate + 0.000215957 Thiamine diphosphate + 0.245675 L-Threonine + 0.0550478 L-Tryptophan + 0.133541 L-Tyrosine + 0.0968419 Undecaprenyl-diphospho-N-acetylmuramoyl-(N-acetylglucosamine)-L-ala-D-glu-meso-2,6-diaminopimeloyl-D-ala-D-ala + 0.139553 UTP + 0.409798 L-Valine + 0.000330231 Zinc -> 52.2462 ADP + 52.2462 H+ + 52.242 Phosphate + 0.749462 Diphosphate | cytosol | - | - | -
Cysteine transaminase irreversible | L-Glutamate + Mercaptopyruvate -> 2-Oxoglutarate + L-Cysteine | cytosol | 2.6.1.3 | - | -
LL-diaminopimelate aminotransferase | LL-2,6-Diaminoheptanedioate + 2-Oxoglutarate -> L-Glutamate + H+ + H2O + 2,3,4,5-Tetrahydrodipicolinate | cytosol | 2.6.1.83 | WP_008149124.1 | -